MEintmetabat1091Balanced (celawson87/reverseEcology): ABC transporter branched-chain amino acid (TC 3.A.1.4.1)
Organism: an organism or community that the file does not name
3 reactions and 5 genes.

1. L-Valine-ABC transport, EC 3.6.3.22
   H2O [cytoplasm] + ATP [cytoplasm] + L-Valine [extracellular] → H+ [cytoplasm] + Phosphate [cytoplasm] + ADP [cytoplasm] + L-Valine [cytoplasm]
   Genes: kb|g.236095.CDS.1702 or kb|g.236095.CDS.1700 or kb|g.236095.CDS.1698 or kb|g.236095.CDS.1701 or kb|g.236095.CDS.1699

2. L-Isoleucine-ABC transport, EC 3.6.3.22
   H2O [cytoplasm] + ATP [cytoplasm] + L-Isoleucine [extracellular] → H+ [cytoplasm] + Phosphate [cytoplasm] + ADP [cytoplasm] + L-Isoleucine [cytoplasm]
   Genes: kb|g.236095.CDS.1702 or kb|g.236095.CDS.1700 or kb|g.236095.CDS.1698 or kb|g.236095.CDS.1699 or kb|g.236095.CDS.1701

3. L-Leucine-ABC transport, EC 3.6.3.22
   H2O [cytoplasm] + ATP [cytoplasm] + L-Leucine [extracellular] → H+ [cytoplasm] + Phosphate [cytoplasm] + ADP [cytoplasm] + L-Leucine [cytoplasm]
   Genes: kb|g.236095.CDS.1702 or kb|g.236095.CDS.1700 or kb|g.236095.CDS.1698 or kb|g.236095.CDS.1699 or kb|g.236095.CDS.1701

Genes: kb|g.236095.CDS.1702, kb|g.236095.CDS.1700, kb|g.236095.CDS.1698, kb|g.236095.CDS.1701, kb|g.236095.CDS.1699